One subsystem of AGORA2 Streptococcus agalactiae GB00654, a genome-scale metabolic model of Streptococcus agalactiae GB00654, version 2.01: 10 reactions and 17 genes.

1. tRNA uracil 4-sulfurtransferase
   Adenylyl-[ThiS protein] + S-sulfanylcysteine-[IscS protein] + Nicotinamide adenine dinucleotide phosphate - reduced <-> AMP + HS-[IscS protein] + Nicotinamide adenine dinucleotide phosphate + Thiocarboxy-[ThiS protein]  (cytosol)
   Genes: 1154928.3.1561_21.peg

2. thiazole phosphate synthesis
   ATP + L-cysteine + 1-deoxy-D-xylulose 5-phosphate + L-tyrosine -> 4-Hydroxy-benzyl alcohol + 4-Methyl-5-(2-phosphoethyl)-thiazole + L-alanine + AMP + Carbon dioxide + Water + proton + Diphosphate  (cytosol)
   Genes: unknown genes and (WP_000639603.1 or SAG0337_RS116230 or WP_000173347.1 or WP_000863502.1) and unknown genes

3. thiamine-phosphate diphosphorylase, EC 2.5.1.3
   2-Methyl-4-amino-5-hydroxymethylpyrimidine diphosphate + 4-Methyl-5-(2-phosphoethyl)-thiazole + proton -> Diphosphate + Thiamin monophosphate  (cytosol)
   Genes: SAG0337_RS111895

4. thiamine-phosphate kinase, EC 2.7.4.16
   ATP + Thiamin monophosphate -> ADP + Thiamine diphosphate  (cytosol)
   Genes: WP_000241524.1 or SAG0337_RS113060

5. Thiamine-phosphate diphosphorylase
   2-Methyl-4-amino-5-hydroxymethylpyrimidine diphosphate + 4-Methyl-5-[2-(phosphonooxy)ethyl]-1,3-thiazole-2-carboxylate + 2 proton <-> Carbon dioxide + Diphosphate + Thiamin monophosphate  (cytosol)
   Genes: 1154928.3.1851_5.peg

6. Thiamin Pyrophosphokinase (Ec 2.7.6.2)
   ATP + Thiamin -> AMP + proton + Thiamine diphosphate  (cytosol)
   Genes: SAG0337_RS117995

7. thiaminase, EC 3.5.99.2
   Water + Thiamin -> 4-Amino-5-hydroxymethyl-2-methylpyrimidine + 4-Methyl-5-(2-hydroxyethyl)-thiazole + proton  (cytosol)
   Genes: SAG0337_RS0110895 or (SAG0337_RS111695 or WP_001263964.1)

8. hydroxymethylpyrimidine kinase (ATP), EC 2.7.1.49
   4-Amino-5-hydroxymethyl-2-methylpyrimidine + ATP -> 4-Amino-2-methyl-5-phosphomethylpyrimidine + ADP + proton  (cytosol)
   Genes: SAG0337_RS111885

9. phosphomethylpyrimidine kinase, EC 2.7.4.7
   4-Amino-2-methyl-5-phosphomethylpyrimidine + ATP -> 2-Methyl-4-amino-5-hydroxymethylpyrimidine diphosphate + ADP  (cytosol)
   Genes: 1154928.3.1853_18.peg

10. hydroxyethylthiazole kinase, EC 2.7.1.50
   4-Methyl-5-(2-hydroxyethyl)-thiazole + ATP -> 4-Methyl-5-(2-phosphoethyl)-thiazole + ADP + proton  (cytosol)
   Genes: WP_000280416.1 or SAG0337_RS111890

Genes: WP_000280416.1, SAG0337_RS111890, SAG0337_RS111885, 1154928.3.1853_18.peg, 1154928.3.1561_21.peg, WP_000639603.1, SAG0337_RS116230, WP_000173347.1, WP_000863502.1, SAG0337_RS117995, SAG0337_RS0110895, SAG0337_RS111695, WP_001263964.1, WP_000241524.1, SAG0337_RS113060, SAG0337_RS111895, 1154928.3.1851_5.peg

Subsystem: Thiamine metabolism